Pathway: Biosynthesis of cofactors - Janthinobacterium lividum (part 2 of 2)
KEGG pathway jlv01240
Organism: Janthinobacterium lividum (Prokaryotes > Bacteria > Betaproteobacteria > Janthinobacterium)
Genes are placed on KEGG's reference pathway by orthology. The organism may not use every step.

[Adenine ribonucleotide biosynthesis, IMP => ADP,ATP (module M00049, complete in this genome)]
3) AMP => ADP. ATP + AMP <=> 2 ADP (R00127, EC 2.7.4.3). Catalysed by adenylate kinase: adk (G3257_08140).
4) ADP => ATP. ATP + NDP <=> ADP + Nucleoside triphosphate (R00331, EC 2.7.4.6). Catalysed by nucleoside-diphosphate kinase: ndk.

[Lipoic acid biosynthesis, plants and bacteria, octanoyl-ACP => dihydrolipoyl-E2/H (module M00881, complete in this genome)]
1) Octanoyl-[acp] => [Lipoyl-carrier protein E2]-N6-octanoyl-L-lysine. Octanoyl-[acp] + Lipoyl-carrier protein E2 <=> [Lipoyl-carrier protein E2]-N6-octanoyl-L-lysine + Acyl-carrier protein (R12427, EC 2.3.1.181). Catalysed by lipoyl(octanoyl) transferase: lipB (G3257_01050).
2) [Lipoyl-carrier protein E2]-N6-octanoyl-L-lysine => Enzyme N6-(dihydrolipoyl)lysine. [Lipoyl-carrier protein E2]-N6-octanoyl-L-lysine + [Fe-S] cluster scaffold protein carrying a [4Fe-4S]2+ cluster + 2 S-Adenosyl-L-methionine + 2 Reduced [2Fe-2S] ferredoxin + 8 H+ <=> Enzyme N6-(dihydrolipoyl)lysine + [Fe-S] cluster scaffold protein + 2 Hydrogen sulfide + 4 Fe2+ + 2 L-Methionine + 2 5'-Deoxyadenosine + 2 Oxidized [2Fe-2S] ferredoxin (R12423, EC 2.8.1.8). Catalysed by lipoyl synthase: lipA (G3257_01045).
3) From the substrate of step 1: Octanoyl-[acp] => [Glycine cleavage system H]-N6-octanoyl-L-lysine. Octanoyl-[acp] + Glycine cleavage system H <=> [Glycine cleavage system H]-N6-octanoyl-L-lysine + Acyl-carrier protein (R12428, EC 2.3.1.181). Catalysed by lipoyl(octanoyl) transferase: lipB.
4) [Glycine cleavage system H]-N6-octanoyl-L-lysine => Dihydrolipoylprotein. [Glycine cleavage system H]-N6-octanoyl-L-lysine + [Fe-S] cluster scaffold protein carrying a [4Fe-4S]2+ cluster + 2 S-Adenosyl-L-methionine + 2 Reduced [2Fe-2S] ferredoxin + 8 H+ <=> Dihydrolipoylprotein + [Fe-S] cluster scaffold protein + 2 Hydrogen sulfide + 4 Fe2+ + 2 L-Methionine + 2 5'-Deoxyadenosine + 2 Oxidized [2Fe-2S] ferredoxin (R12424, EC 2.8.1.8). Catalysed by lipoyl synthase: lipA.

[Glutathione biosynthesis, glutamate => glutathione (module M00118, complete in this genome)]
1) L-Glutamate => gamma-L-Glutamyl-L-cysteine. ATP + L-Glutamate + L-Cysteine <=> ADP + Orthophosphate + gamma-L-Glutamyl-L-cysteine (R00894, EC 6.3.2.2). Catalysed by glutamate---cysteine ligase: G3257_01955, gshA (G3257_04735), G3257_19280.
2) gamma-L-Glutamyl-L-cysteine => Glutathione. ATP + gamma-L-Glutamyl-L-cysteine + Glycine <=> ADP + Orthophosphate + Glutathione (R00497, EC 6.3.2.3). Catalysed by glutathione synthase: gshB (G3257_04740), gshB (G3257_19340).

[Pimeloyl-ACP biosynthesis, BioC-BioH pathway, malonyl-ACP => pimeloyl-ACP (module M00572, partly present)]
1) Malonyl-[acyl-carrier protein] => Malonyl-[acp] methyl ester. S-Adenosyl-L-methionine + Malonyl-[acyl-carrier protein] <=> S-Adenosyl-L-homocysteine + Malonyl-[acp] methyl ester (R09543, EC 2.1.1.197). Catalysed by malonyl-CoA O-methyltransferase: G3257_05515.
2) Malonyl-[acp] methyl ester => 3-Ketoglutaryl-[acp] methyl ester. Malonyl-[acp] methyl ester + Malonyl-[acyl-carrier protein] <=> 3-Ketoglutaryl-[acp] methyl ester + CO2 + Acyl-carrier protein (R10115, EC 2.3.1.179). Catalysed by 3-oxoacyl-[acyl-carrier-protein] synthase II: fabF (G3257_20580).
3) 3-Ketoglutaryl-[acp] methyl ester => 3-Hydroxyglutaryl-[acp] methyl ester. 3-Ketoglutaryl-[acp] methyl ester + NADPH + H+ <=> 3-Hydroxyglutaryl-[acp] methyl ester + NADP+ (R10116, EC 1.1.1.100). Catalysed by 3-oxoacyl-[acyl-carrier protein] reductase: G3257_10770, G3257_14450, G3257_17445, fabG (G3257_20590).
4) 3-Hydroxyglutaryl-[acp] methyl ester => Enoylglutaryl-[acp] methyl ester. 3-Hydroxyglutaryl-[acp] methyl ester <=> Enoylglutaryl-[acp] methyl ester + H2O (R10117, EC 4.2.1.59). Catalysed by 3-hydroxyacyl-[acyl-carrier-protein] dehydratase: fabZ (G3257_13740).
5) Enoylglutaryl-[acp] methyl ester => Glutaryl-[acp] methyl ester. Enoylglutaryl-[acp] methyl ester + NADPH + H+ <=> Glutaryl-[acp] methyl ester + NADP+ (R10118, EC 1.3.1.10). Catalysed by enoyl-[acyl-carrier protein] reductase I: fabI (G3257_20670), fabI (G3257_26150).
6) Glutaryl-[acp] methyl ester => 3-Ketopimeloyl-[acp] methyl ester. Glutaryl-[acp] methyl ester + Malonyl-[acyl-carrier protein] <=> 3-Ketopimeloyl-[acp] methyl ester + CO2 + Acyl-carrier protein (R10119, EC 2.3.1.179). Catalysed by 3-oxoacyl-[acyl-carrier-protein] synthase II: fabF.
7) 3-Ketopimeloyl-[acp] methyl ester => 3-Hydroxypimeloyl-[acp] methyl ester. 3-Ketopimeloyl-[acp] methyl ester + NADPH + H+ <=> 3-Hydroxypimeloyl-[acp] methyl ester + NADP+ (R10120, EC 1.1.1.100). Catalysed by 3-oxoacyl-[acyl-carrier protein] reductase: G3257_10770, G3257_14450, G3257_17445, fabG.
8) 3-Hydroxypimeloyl-[acp] methyl ester => Enoylpimeloyl-[acp] methyl ester. 3-Hydroxypimeloyl-[acp] methyl ester <=> Enoylpimeloyl-[acp] methyl ester + H2O (R10121, EC 4.2.1.59). Catalysed by 3-hydroxyacyl-[acyl-carrier-protein] dehydratase: fabZ.
9) Enoylpimeloyl-[acp] methyl ester => Pimeloyl-[acyl-carrier protein] methyl ester. Enoylpimeloyl-[acp] methyl ester + NADPH + H+ <=> Pimeloyl-[acyl-carrier protein] methyl ester + NADP+ (R10122, EC 1.3.1.10). Catalysed by enoyl-[acyl-carrier protein] reductase I: fabI.
10) Pimeloyl-[acyl-carrier protein] methyl ester => Pimeloyl-[acyl-carrier protein]. Reaction R09725. No gene is listed for this step.

[De novo pyrimidine biosynthesis, glutamine (+ PRPP) => UMP (module M00051, partly present)]
1) L-Glutamine => Carbamoyl phosphate. 2 ATP + L-Glutamine + HCO3- + H2O <=> 2 ADP + Orthophosphate + L-Glutamate + Carbamoyl phosphate (R00575, EC 6.3.5.5). Catalysed by carbamoyl-phosphate synthase large subunit: carB (G3257_12485); carbamoyl-phosphate synthase small subunit: carA (G3257_12480).
2) Carbamoyl phosphate => N-Carbamoyl-L-aspartate. Carbamoyl phosphate + L-Aspartate <=> Orthophosphate + N-Carbamoyl-L-aspartate (R01397, EC 2.1.3.2). Catalysed by aspartate carbamoyltransferase catalytic subunit: G3257_25630.
3) N-Carbamoyl-L-aspartate => (S)-Dihydroorotate. (S)-Dihydroorotate + H2O <=> N-Carbamoyl-L-aspartate (R01993, EC 3.5.2.3). Catalysed by dihydroorotase: G3257_25625, pyrC (G3257_28015).
4) (S)-Dihydroorotate => Orotate. (S)-Dihydroorotate + Quinone <=> Orotate + Hydroquinone (R01868, EC 1.3.5.2). Catalysed by dihydroorotate dehydrogenase: G3257_23980.
5) Orotate + 5-Phospho-alpha-D-ribose 1-diphosphate => Orotidine 5'-phosphate. Orotidine 5'-phosphate + Diphosphate <=> Orotate + 5-Phospho-alpha-D-ribose 1-diphosphate (R01870, EC 2.4.2.10). Catalysed by orotate phosphoribosyltransferase: pyrE (G3257_04790).
6) Orotidine 5'-phosphate => UMP. Orotidine 5'-phosphate <=> UMP + CO2 (R00965, EC 4.1.1.23). Catalysed by orotidine-5'-phosphate decarboxylase: pyrF (G3257_07100).

[Thiamine biosynthesis, prokaryotes, AIR (+ DXP/tyrosine) => TMP/TPP (module M00127, partly present)]
1) Sulfur-carrier protein => Adenylyl-[sulfur-carrier protein]. Reaction R07459. No gene is listed for this step.
2) Adenylyl-[sulfur-carrier protein] => Thiocarboxy-[sulfur-carrier protein]. Reaction R07461. No gene is listed for this step.
3) New starting compound: L-Tyrosine => Iminoglycine. Reaction R10246. No gene is listed for this step.
4) 1-Deoxy-D-xylulose 5-phosphate + Iminoglycine + Thiocarboxy-[sulfur-carrier protein] => 2-[(2R,5Z)-2-Carboxy-4-methylthiazol-5(2H)-ylidene]ethyl phosphate. 1-Deoxy-D-xylulose 5-phosphate + Iminoglycine + Thiocarboxy-[sulfur-carrier protein] <=> 2-[(2R,5Z)-2-Carboxy-4-methylthiazol-5(2H)-ylidene]ethyl phosphate + Sulfur-carrier protein + 2 H2O (R10247, EC 2.8.1.10). Catalysed by thiazole synthase: G3257_05235, G3257_10405.
5) 2-[(2R,5Z)-2-Carboxy-4-methylthiazol-5(2H)-ylidene]ethyl phosphate => 2-(2-Carboxy-4-methylthiazol-5-yl)ethyl phosphate. Reaction R09977. No gene is listed for this step.
6) New starting compound: Aminoimidazole ribotide => 4-Amino-2-methyl-5-(phosphooxymethyl)pyrimidine. Aminoimidazole ribotide + S-Adenosyl-L-methionine <=> 4-Amino-2-methyl-5-(phosphooxymethyl)pyrimidine + 5'-Deoxyadenosine + L-Methionine + Formate + CO (R03472, EC 4.1.99.17). Catalysed by phosphomethylpyrimidine synthase: thiC (G3257_05225).
7) 4-Amino-2-methyl-5-(phosphooxymethyl)pyrimidine => 4-Amino-5-hydroxymethyl-2-methylpyrimidine diphosphate. ATP + 4-Amino-2-methyl-5-(phosphooxymethyl)pyrimidine <=> ADP + 4-Amino-5-hydroxymethyl-2-methylpyrimidine diphosphate (R04509, EC 2.7.4.7). Catalysed by hydroxymethylpyrimidine/phosphomethylpyrimidine kinase: G3257_05240, G3257_25690.
8) 4-Amino-5-hydroxymethyl-2-methylpyrimidine diphosphate + 2-(2-Carboxy-4-methylthiazol-5-yl)ethyl phosphate => Thiamin monophosphate. 4-Amino-5-hydroxymethyl-2-methylpyrimidine diphosphate + 2-(2-Carboxy-4-methylthiazol-5-yl)ethyl phosphate <=> Thiamin monophosphate + Diphosphate + CO2 (R10712, EC 2.5.1.3). Catalysed by thiamine-phosphate pyrophosphorylase: G3257_05245.
9) Thiamin monophosphate => Thiamin diphosphate. ATP + Thiamin monophosphate <=> ADP + Thiamin diphosphate (R00617, EC 2.7.4.16). Catalysed by thiamine-monophosphate kinase: thiL (G3257_26730).

[NAD biosynthesis, tryptophan => quinolinate => NAD (module M00912, partly present)]
1) L-Tryptophan => L-Formylkynurenine. L-Tryptophan + Oxygen <=> L-Formylkynurenine (R00678, EC 1.13.11.11). Catalysed by tryptophan 2,3-dioxygenase: kynA (G3257_10690).
2) L-Formylkynurenine => L-Kynurenine. Reaction R01959. No gene is listed for this step.
3) L-Kynurenine => 3-Hydroxy-L-kynurenine. Reaction R01960. No gene is listed for this step.
4) 3-Hydroxy-L-kynurenine => 3-Hydroxyanthranilate. 3-Hydroxy-L-kynurenine + H2O <=> 3-Hydroxyanthranilate + L-Alanine (R02668, EC 3.7.1.3). Catalysed by kynureninase: kynU (G3257_10695).
5) 3-Hydroxyanthranilate => 2-Amino-3-carboxymuconate semialdehyde. Reaction R02665. No gene is listed for this step.
6) 2-Amino-3-carboxymuconate semialdehyde => Quinolinate. Quinolinate + H2O <=> 2-Amino-3-carboxymuconate semialdehyde (R04293). Non-enzymatic.
7) Quinolinate => Nicotinate D-ribonucleotide. Reaction R03348 (G3257_16640), as in step 3 of module M00115.
8) Nicotinate D-ribonucleotide => Deamino-NAD+. Reaction R03005 (nadD), as in step 4 of module M00115.
9) Deamino-NAD+ => NAD+. Reaction R00257 (G3257_01320, G3257_10300), as in step 5 of module M00115.

[Pyridoxal phosphate biosynthesis, erythrose-4P => pyridoxal-P (module M00124, partly present)]
1) D-Erythrose 4-phosphate <=> 4-Phospho-D-erythronate. Reaction R01825. No gene is listed for this step.
2) 4-Phospho-D-erythronate <=> 2-Oxo-3-hydroxy-4-phosphobutanoate. Reaction R04210. No gene is listed for this step.
3) 2-Oxo-3-hydroxy-4-phosphobutanoate <=> O-Phospho-4-hydroxy-L-threonine. O-Phospho-4-hydroxy-L-threonine + 2-Oxoglutarate <=> 2-Oxo-3-hydroxy-4-phosphobutanoate + L-Glutamate (R05085, EC 2.6.1.52). Catalysed by phosphoserine aminotransferase: serC (G3257_07805).
4) O-Phospho-4-hydroxy-L-threonine => 2-Amino-3-oxo-4-phosphonooxybutyrate. O-Phospho-4-hydroxy-L-threonine + NAD+ <=> 2-Amino-3-oxo-4-phosphonooxybutyrate + NADH + H+ (R05681, EC 1.1.1.262). Catalysed by 4-hydroxythreonine-4-phosphate dehydrogenase: pdxA (G3257_27625).
5) 2-Amino-3-oxo-4-phosphonooxybutyrate => 3-Amino-2-oxopropyl phosphate. 2-Amino-3-oxo-4-phosphonooxybutyrate <=> 3-Amino-2-oxopropyl phosphate + CO2 (R07406, EC 1.1.1.262). Catalysed by 4-hydroxythreonine-4-phosphate dehydrogenase: pdxA.
6) 3-Amino-2-oxopropyl phosphate => Pyridoxine phosphate. 3-Amino-2-oxopropyl phosphate + 1-Deoxy-D-xylulose 5-phosphate <=> Pyridoxine phosphate + Orthophosphate + 2 H2O (R05838, EC 2.6.99.2). Catalysed by pyridoxine 5-phosphate synthase: pdxJ (G3257_20525).
7) Pyridoxine phosphate => Pyridoxal phosphate. Reaction R00278. No gene is listed for this step.

[C1-unit interconversion, prokaryotes (module M00140, partly present)]
1) Tetrahydrofolate => 5,10-Methylenetetrahydrofolate. 5,10-Methylenetetrahydrofolate + Glycine + H2O <=> Tetrahydrofolate + L-Serine (R00945, EC 2.1.2.1). Catalysed by glycine hydroxymethyltransferase: G3257_09075.
2) 5,10-Methylenetetrahydrofolate <=> 5,10-Methenyltetrahydrofolate. 5,10-Methylenetetrahydrofolate + NADP+ <=> 5,10-Methenyltetrahydrofolate + NADPH (R01220, EC 1.5.1.5). Catalysed by methylenetetrahydrofolate dehydrogenase (NADP+) / methenyltetrahydrofolate cyclohydrolase: folD (G3257_24260).
3) 5,10-Methenyltetrahydrofolate <=> 10-Formyltetrahydrofolate. 5,10-Methenyltetrahydrofolate + H2O <=> 10-Formyltetrahydrofolate + H+ (R01655, EC 3.5.4.9). Catalysed by methylenetetrahydrofolate dehydrogenase (NADP+) / methenyltetrahydrofolate cyclohydrolase: folD.
4) 10-Formyltetrahydrofolate => Tetrahydrofolate. Reaction R00943. No gene is listed for this step.

[Pantothenate biosynthesis, valine/L-aspartate => pantothenate (module M00119, partly present)]
1) L-Valine <=> 3-Methyl-2-oxobutanoic acid. L-Valine + 2-Oxoglutarate <=> 3-Methyl-2-oxobutanoic acid + L-Glutamate (R01214, EC 2.6.1.42). Catalysed by branched-chain amino acid aminotransferase: G3257_12665.
2) 3-Methyl-2-oxobutanoic acid => 2-Dehydropantoate. 5,10-Methylenetetrahydrofolate + 3-Methyl-2-oxobutanoic acid + H2O <=> Tetrahydrofolate + 2-Dehydropantoate (R01226, EC 2.1.2.11). Catalysed by 3-methyl-2-oxobutanoate hydroxymethyltransferase: panB (G3257_27050).
3) 2-Dehydropantoate => (R)-Pantoate. Reaction R02472. No gene is listed for this step.
4) New starting compound: L-Aspartate => beta-Alanine. Reaction R00489. No gene is listed for this step.
5) (R)-Pantoate + beta-Alanine => Pantothenate. ATP + (R)-Pantoate + beta-Alanine <=> AMP + Diphosphate + Pantothenate (R02473, EC 6.3.2.1). Catalysed by pantoate--beta-alanine ligase: G3257_10780.

[Further reactions]
* Uroporphyrinogen III => Precorrin 2. 2 S-Adenosyl-L-methionine + Uroporphyrinogen III <=> 2 S-Adenosyl-L-homocysteine + Precorrin 2 (R03194, EC 2.1.1.107). Catalysed by uroporphyrin-III C-methyltransferase: cobA (G3257_08605), cobA (G3257_13030); uroporphyrin-III C-methyltransferase: G3257_10275.
* Sirohydrochlorin => Cobalt-sirohydrochlorin. Sirohydrochlorin + Cobalt ion <=> Cobalt-sirohydrochlorin + 2 H+ (R05807, EC 4.99.1.3). Catalysed by sirohydrochlorin cobaltochelatase: G3257_08590.
* 1,4-Dihydroxy-2-naphthoyl-CoA => 1,4-Dihydroxy-2-naphthoate. 1,4-Dihydroxy-2-naphthoyl-CoA + H2O <=> 1,4-Dihydroxy-2-naphthoate + CoA (R07262, EC 3.1.2.28). Catalysed by 1,4-dihydroxy-2-naphthoyl-CoA hydrolase: G3257_15515.
* Hydrogenobyrinate a,c diamide => Cob(II)yrinate a,c diamide. Hydrogenobyrinate a,c diamide + Cobalt ion + ATP + H2O <=> Cob(II)yrinate a,c diamide + Orthophosphate + ADP + H+ (R05227, EC 6.6.1.2). Catalysed by cobaltochelatase CobS: G3257_10455; cobaltochelatase CobT: G3257_10450.
* Demethylmenaquinol => Menaquinol. Demethylmenaquinol + S-Adenosyl-L-methionine <=> Menaquinol + S-Adenosyl-L-homocysteine (R09736, EC 2.1.1.163). Catalysed by demethylmenaquinone methyltransferase / 2-methoxy-6-polyprenyl-1,4-benzoquinol methylase: ubiE.
* Coproporphyrin III => Fe-coproporphyrin III. Fe-coproporphyrin III + 2 H+ <=> Coproporphyrin III + Fe2+ (R11329, EC 4.99.1.9). Catalysed by protoporphyrin/coproporphyrin ferrochelatase: G3257_27170.
* D-Glucose 1-phosphate => UDP-glucose. UTP + D-Glucose 1-phosphate <=> Diphosphate + UDP-glucose (R00289, EC 2.7.7.9). Catalysed by UTP--glucose-1-phosphate uridylyltransferase: galU (G3257_13655).
* UDP-glucose => UDP-glucuronate. UDP-glucose + H2O + 2 NAD+ <=> UDP-glucuronate + 2 NADH + 2 H+ (R00286, EC 1.1.1.22). Catalysed by UDPglucose 6-dehydrogenase: G3257_07855.
* Thiamin monophosphate => Thiamine. Thiamin monophosphate + H2O <=> Thiamine + Orthophosphate (R02135, EC 3.1.3.1). Catalysed by alkaline phosphatase: G3257_05010, G3257_05015.
* 3-Aminopropanal => beta-Alanine. 3-Aminopropanal + NAD+ + H2O <=> beta-Alanine + NADH + H+ (R00904, EC 1.2.1.3). Catalysed by aldehyde dehydrogenase (NAD+): G3257_06180.
* 8-Amino-7-(carboxyamino)nonanoate => Dethiobiotin. 8-Amino-7-(carboxyamino)nonanoate + ATP <=> Dethiobiotin + ADP + Orthophosphate (R12934, EC 6.3.3.3). Catalysed by dethiobiotin synthetase: bioD.
* Chorismate => 4-Amino-4-deoxychorismate. Chorismate + L-Glutamine <=> 4-Amino-4-deoxychorismate + L-Glutamate (R01716, EC 2.6.1.85). Catalysed by para-aminobenzoate synthetase / 4-amino-4-deoxychorismate lyase: pabB (G3257_01730).
* 4-Amino-4-deoxychorismate => 4-Aminobenzoate. 4-Amino-4-deoxychorismate <=> 4-Aminobenzoate + Pyruvate (R05553, EC 4.1.3.38). Catalysed by para-aminobenzoate synthetase / 4-amino-4-deoxychorismate lyase: pabB.
* Phylloquinone => Phylloquinol. Phylloquinone + NADH + H+ <=> Phylloquinol + NAD+ (R03816, EC 1.6.5.2). Catalysed by NAD(P)H dehydrogenase (quinone): G3257_20395; NAD(P)H dehydrogenase (quinone): wrbA (G3257_17975); NAD(P)H dehydrogenase (quinone): G3257_11220.
* Heme => Heme O. Heme + H2O + trans,trans-Farnesyl diphosphate <=> Heme O + Diphosphate (R07411, EC 2.5.1.141). Catalysed by heme o synthase: G3257_05565.
* Heme O => Heme A. Heme O + H2O + 2 Acceptor <=> Heme A + 2 Reduced acceptor (R07412, EC 1.17.99.9). Catalysed by heme a synthase: G3257_05560.
* GTP => 7,8-Dihydroneopterin 3'-triphosphate. GTP + H2O <=> 7,8-Dihydroneopterin 3'-triphosphate + Formate (R00424, EC 3.5.4.16). Catalysed by GTP cyclohydrolase IA: folE; GTP cyclohydrolase IB: G3257_17590.
* 7,8-Dihydroneopterin 3'-triphosphate => 6-Pyruvoyltetrahydropterin. 7,8-Dihydroneopterin 3'-triphosphate <=> 6-Pyruvoyltetrahydropterin + Triphosphate (R04286, EC 4.2.3.12). Catalysed by 6-pyruvoyltetrahydropterin/6-carboxytetrahydropterin synthase: queD (G3257_09360), queD (G3257_16805).
* 4-Methyl-5-(2-phosphooxyethyl)thiazole + 4-Amino-5-hydroxymethyl-2-methylpyrimidine diphosphate => Thiamin monophosphate. 4-Amino-5-hydroxymethyl-2-methylpyrimidine diphosphate + 4-Methyl-5-(2-phosphooxyethyl)thiazole <=> Diphosphate + Thiamin monophosphate (R03223, EC 2.5.1.3). Catalysed by thiamine-phosphate pyrophosphorylase: G3257_05245.
* Menaquinone => Menaquinol. Menaquinone + H+ + NADH <=> Menaquinol + NAD+ (R02964, EC 1.6.5.2). Catalysed by NAD(P)H dehydrogenase (quinone): G3257_20395; NAD(P)H dehydrogenase (quinone): wrbA; NAD(P)H dehydrogenase (quinone): G3257_11220.
* NAD+ => NADP+. ATP + NAD+ <=> ADP + NADP+ (R00104, EC 2.7.1.23). Catalysed by NAD+ kinase: G3257_27180.
* Dihydrofolate <=> Folate. Dihydrofolate + NAD+ <=> Folate + NADH + H+ (R02235, EC 1.5.1.3). Catalysed by dihydrofolate reductase: G3257_18075.
* Folate => Tetrahydrofolate. Tetrahydrofolate + 2 NAD+ <=> Folate + 2 NADH + 2 H+ (R00937, EC 1.5.1.3). Catalysed by dihydrofolate reductase: G3257_18075.
* Tetrahydrofolate <=> THF-L-glutamate. ATP + Tetrahydrofolate + L-Glutamate <=> ADP + Orthophosphate + THF-L-glutamate (R00942, EC 6.3.2.17). Catalysed by dihydrofolate synthase / folylpolyglutamate synthase: folC.
* Folate => Tetrahydrofolate. Tetrahydrofolate + 2 NADP+ <=> Folate + 2 NADPH + 2 H+ (R00940, EC 1.5.1.3). Catalysed by dihydrofolate reductase: G3257_18075.
* Dihydrofolate <=> Folate. Dihydrofolate + NADP+ <=> Folate + NADPH + H+ (R02236, EC 1.5.1.3). Catalysed by dihydrofolate reductase: G3257_18075.
* 4-Amino-5-hydroxymethyl-2-methylpyrimidine => 4-Amino-2-methyl-5-(phosphooxymethyl)pyrimidine. ATP + 4-Amino-5-hydroxymethyl-2-methylpyrimidine <=> ADP + 4-Amino-2-methyl-5-(phosphooxymethyl)pyrimidine (R03471, EC 2.7.1.49). Catalysed by hydroxymethylpyrimidine/phosphomethylpyrimidine kinase: G3257_05240, G3257_25690.
* Enzyme N6-(dihydrolipoyl)lysine <=> Enzyme N6-(lipoyl)lysine. Enzyme N6-(dihydrolipoyl)lysine + NAD+ <=> Enzyme N6-(lipoyl)lysine + NADH + H+ (R07618, EC 1.8.1.4). Catalysed by dihydrolipoyl dehydrogenase: G3257_00460, lpdA (G3257_22060), lpdA (G3257_24245).
* L-Methionine => S-Adenosyl-L-methionine. Orthophosphate + Diphosphate + S-Adenosyl-L-methionine <=> ATP + L-Methionine + H2O (R00177, EC 2.5.1.6). Catalysed by S-adenosylmethionine synthetase: G3257_02665.
* Nicotinate => Nicotinate D-ribonucleotide. Nicotinate D-ribonucleotide + Diphosphate + ADP + Orthophosphate <=> Nicotinate + 5-Phospho-alpha-D-ribose 1-diphosphate + ATP + H2O + H+ (R01724, EC 6.3.4.21). Catalysed by nicotinate phosphoribosyltransferase: pncB (G3257_07565).
* Cob(I)alamin => Cobamide coenzyme. ATP + Cob(I)alamin <=> Triphosphate + Cobamide coenzyme (R01492, EC 2.5.1.17). Catalysed by cob(I)alamin adenosyltransferase: G3257_05375; cob(I)alamin adenosyltransferase: cobO.
* 3-(4-Hydroxyphenyl)pyruvate => Homogentisate. 3-(4-Hydroxyphenyl)pyruvate + Oxygen <=> Homogentisate + CO2 (R02521, EC 1.13.11.27). Catalysed by 4-hydroxyphenylpyruvate dioxygenase: hppD (G3257_02715).
* L-Cysteine => [Enzyme]-S-sulfanylcysteine. [Enzyme]-cysteine + L-Cysteine <=> [Enzyme]-S-sulfanylcysteine + L-Alanine (R07460, EC 2.8.1.7). Catalysed by cysteine desulfurase: G3257_02925, G3257_21560.
* 7,8-Dihydrobiopterin => Tetrahydrobiopterin. Tetrahydrobiopterin + NADP+ <=> 7,8-Dihydrobiopterin + NADPH + H+ (R11765, EC 1.5.1.3). Catalysed by dihydrofolate reductase: G3257_18075.
* THF-polyglutamate <=> THF-polyglutamate. ATP + THF-polyglutamate(n) + L-Glutamate <=> ADP + Orthophosphate + THF-polyglutamate(n+1) (R04241, EC 6.3.2.17). Catalysed by dihydrofolate synthase / folylpolyglutamate synthase: folC.

[Other genes on the map]
* G3257_11755: sterol-binding protein [K24843]

[Modules complete in this genome]
* Riboflavin biosynthesis, plants and bacteria, GTP => riboflavin/FMN/FAD (M00125)
* Tetrahydrofolate biosynthesis, GTP => THF (M00126)
* Adenine ribonucleotide biosynthesis, IMP => ADP,ATP (M00049)
* Pyrimidine ribonucleotide biosynthesis, UMP => UDP/UTP,CDP/CTP (M00052)
* NAD biosynthesis, aspartate => quinolinate => NAD (M00115)
* Ubiquinone biosynthesis, prokaryotes, chorismate (+ polyprenyl-PP) => ubiquinol (M00117)
* Glutathione biosynthesis, glutamate => glutathione (M00118)
* Coenzyme A biosynthesis, pantothenate => CoA (M00120)
* Heme biosynthesis, plants and bacteria, glutamate => heme (M00121)
* Cobalamin biosynthesis, cobyrinate a,c-diamide => cobalamin (M00122)
* Biotin biosynthesis, pimeloyl-ACP/CoA => biotin (M00123)
* Lipoic acid biosynthesis, plants and bacteria, octanoyl-ACP => dihydrolipoyl-E2/H (M00881)
* Molybdenum cofactor biosynthesis, GTP => molybdenum cofactor (M00880)
* Ubiquinone biosynthesis, O2-independent, prokaryotes, chorismate (+ polyprenyl-PP) => ubiquinol (M00989)
